A KEGG organism pathway
Organism: Lactiplantibacillus plantarum 16 (Prokaryotes > Bacteria > Bacilli > Lactiplantibacillus)
Genes are placed on KEGG's reference pathway by orthology. The organism may not use every step.

[Reaction sequence 1]
(1) beta-D-Glucose 6-phosphate => D-Glucono-1,5-lactone 6-phosphate. beta-D-Glucose 6-phosphate + NADP+ <=> D-Glucono-1,5-lactone 6-phosphate + NADPH + H+ (R02736, EC 1.1.1.363, 1.1.1.49). Catalysed by glucose-6-phosphate 1-dehydrogenase: Lp16_2110. Alternatively: beta-D-Glucose 6-phosphate + NAD+ <=> D-Glucono-1,5-lactone 6-phosphate + NADH + H+ (R10907, EC 1.1.1.363). Catalysed by glucose-6-phosphate 1-dehydrogenase: Lp16_2110.
(2) D-Glucono-1,5-lactone 6-phosphate => 6-Phospho-D-gluconate. D-Glucono-1,5-lactone 6-phosphate + H2O <=> 6-Phospho-D-gluconate (R02035, EC 3.1.1.31). Catalysed by 6-phosphogluconolactonase: Lp16_1735.
(3) 6-Phospho-D-gluconate => D-Ribulose 5-phosphate. 6-Phospho-D-gluconate + NADP+ <=> D-Ribulose 5-phosphate + CO2 + NADPH + H+ (R01528, EC 1.1.1.44). Catalysed by 6-phosphogluconate dehydrogenase: Lp16_0966, Lp16_1167. Alternatively: 6-Phospho-D-gluconate + NAD+ <=> D-Ribulose 5-phosphate + CO2 + NADH + H+ (R10221, EC 1.1.1.343). Catalysed by 6-phosphogluconate dehydrogenase: Lp16_0966, Lp16_1167.
(4) D-Ribulose 5-phosphate <=> D-Xylulose 5-phosphate (R01529, EC 5.1.3.1). Catalysed by ribulose-phosphate 3-epimerase: Lp16_1240.
(5) From the product of step 3: D-Ribulose 5-phosphate <=> D-Ribose 5-phosphate. D-Ribose 5-phosphate <=> D-Ribulose 5-phosphate (R01056, EC 5.3.1.6). Catalysed by ribose 5-phosphate isomerase A: Lp16_0315, Lp16_0521.
(6) D-Ribose 5-phosphate + D-Xylulose 5-phosphate <=> Sedoheptulose 7-phosphate + D-Glyceraldehyde 3-phosphate. Sedoheptulose 7-phosphate + D-Glyceraldehyde 3-phosphate <=> D-Ribose 5-phosphate + D-Xylulose 5-phosphate (R01641, EC 2.2.1.1). Catalysed by transketolase: Lp16_0871, Lp16_2764.
(7) Sedoheptulose 7-phosphate + D-Glyceraldehyde 3-phosphate <=> D-Erythrose 4-phosphate + D-Fructose 6-phosphate (R08575, EC 2.2.1.2). Catalysed by transaldolase: Lp16_2765.
(8) D-Erythrose 4-phosphate + D-Xylulose 5-phosphate <=> D-Fructose 6-phosphate + D-Glyceraldehyde 3-phosphate. D-Fructose 6-phosphate + D-Glyceraldehyde 3-phosphate <=> D-Erythrose 4-phosphate + D-Xylulose 5-phosphate (R01067, EC 2.2.1.1). Catalysed by transketolase: Lp16_0871, Lp16_2764.
(9) D-Fructose 6-phosphate <=> alpha-D-Glucose 6-phosphate. alpha-D-Glucose 6-phosphate <=> D-Fructose 6-phosphate (R13199, EC 5.3.1.9). Catalysed by glucose-6-phosphate isomerase: Lp16_1987.
(10) alpha-D-Glucose 6-phosphate <=> beta-D-Glucose 6-phosphate (R02739, EC 5.3.1.9). Catalysed by glucose-6-phosphate isomerase: Lp16_1987.

[Reaction sequence 2]
(1) alpha-D-Glucose => alpha-D-Glucose 6-phosphate. ATP + alpha-D-Glucose <=> ADP + alpha-D-Glucose 6-phosphate (R01786, EC 2.7.1.2). Catalysed by glucokinase: Lp16_1194.
(2) alpha-D-Glucose 6-phosphate <=> D-Fructose 6-phosphate. Reaction R13199 (Lp16_1987), as in step 9 of reaction sequence 1.
(3) D-Fructose 6-phosphate => D-Fructose 1,6-bisphosphate. ATP + D-Fructose 6-phosphate <=> ADP + D-Fructose 1,6-bisphosphate (R00756, EC 2.7.1.11). Catalysed by 6-phosphofructokinase 1: Lp16_1469.
(4) D-Fructose 1,6-bisphosphate <=> Glycerone phosphate + D-Glyceraldehyde 3-phosphate (R01068, EC 4.1.2.13). Catalysed by fructose-bisphosphate aldolase, class II: Lp16_0293.
(5) Glycerone phosphate <=> D-Glyceraldehyde 3-phosphate. D-Glyceraldehyde 3-phosphate <=> Glycerone phosphate (R01015, EC 5.3.1.1). Catalysed by triosephosphate isomerase (TIM): Lp16_0626.
(6) D-Glyceraldehyde 3-phosphate <=> 3-Phospho-D-glyceroyl phosphate. D-Glyceraldehyde 3-phosphate + Orthophosphate + NAD+ <=> 3-Phospho-D-glyceroyl phosphate + NADH + H+ (R01061, EC 1.2.1.12). Catalysed by glyceraldehyde 3-phosphate dehydrogenase (phosphorylating): Lp16_0624.
(7) 3-Phospho-D-glyceroyl phosphate <=> 3-Phospho-D-glycerate. ATP + 3-Phospho-D-glycerate <=> ADP + 3-Phospho-D-glyceroyl phosphate (R01512, EC 2.7.2.3). Catalysed by phosphoglycerate kinase: Lp16_0625.
(8) 3-Phospho-D-glycerate <=> 2-Phospho-D-glycerate. 2-Phospho-D-glycerate <=> 3-Phospho-D-glycerate (R01518, EC 5.4.2.11). Catalysed by 2,3-bisphosphoglycerate-dependent phosphoglycerate mutase: Lp16_0518, Lp16_2492.
(9) 2-Phospho-D-glycerate <=> Phosphoenolpyruvate. 2-Phospho-D-glycerate <=> Phosphoenolpyruvate + H2O (R00658, EC 4.2.1.11). Catalysed by enolase 1/2/3: Lp16_0627, Lp16_1488.
(10) Phosphoenolpyruvate => Pyruvate. ATP + Pyruvate <=> ADP + Phosphoenolpyruvate (R00200, EC 2.7.1.40). Catalysed by pyruvate kinase: Lp16_1468.

[Reaction sequence 3]
(1) L-Serine => O-Acetyl-L-serine. L-Serine + Acetyl-CoA <=> O-Acetyl-L-serine + CoA (R00586, EC 2.3.1.30). Catalysed by serine O-acetyltransferase: Lp16_0224.
(2) O-Acetyl-L-serine + Hydrogen sulfide => L-Cysteine. O-Acetyl-L-serine + Hydrogen sulfide <=> L-Cysteine + Acetate (R00897, EC 2.5.1.47). Catalysed by cysteine synthase: Lp16_0226.

[Reaction sequence 4]
(1) Acetyl-CoA <=> Acetyl phosphate. Acetyl-CoA + Orthophosphate <=> CoA + Acetyl phosphate (R00230, EC 2.3.1.8). Catalysed by phosphate acetyltransferase: Lp16_0640.
(2) Acetyl phosphate <=> Acetate. ATP + Acetate <=> ADP + Acetyl phosphate (R00315, EC 2.7.2.1). Catalysed by acetate kinase: Lp16_0191, Lp16_0275, Lp16_1759.

[Reaction sequence 5 (genes listed for only part of it)]
(1) 3-Phospho-D-glycerate => 3-Phosphonooxypyruvate. 3-Phospho-D-glycerate + NAD+ <=> 3-Phosphonooxypyruvate + NADH + H+ (R01513, EC 1.1.1.95). Catalysed by D-3-phosphoglycerate dehydrogenase / 2-oxoglutarate reductase: Lp16_0184.
(2) 3-Phosphonooxypyruvate => O-Phospho-L-serine. O-Phospho-L-serine + 2-Oxoglutarate <=> 3-Phosphonooxypyruvate + L-Glutamate (R04173, EC 2.6.1.52). Catalysed by phosphoserine aminotransferase: Lp16_0185.
(3) O-Phospho-L-serine => L-Serine. Reaction R00582. No gene is listed for this step.

[Further reactions]
* Acetyl-CoA => Malonyl-CoA. ATP + Acetyl-CoA + HCO3- <=> ADP + Orthophosphate + Malonyl-CoA (R00742, EC 6.4.1.2). Catalysed by acetyl-CoA carboxylase, biotin carboxylase subunit: Lp16_0512, Lp16_1289; acetyl-CoA carboxylase carboxyl transferase subunit alpha: Lp16_0514, Lp16_1291; acetyl-CoA carboxylase carboxyl transferase subunit beta: Lp16_0513, Lp16_1290; acetyl-CoA carboxylase biotin carboxyl carrier protein: Lp16_0322, Lp16_0511, Lp16_1287.
* Fumarate <=> (S)-Malate. (S)-Malate <=> Fumarate + H2O (R01082, EC 4.2.1.2). Catalysed by fumarate hydratase, class II: Lp16_0893.
* Pyruvate => Phosphoenolpyruvate. ATP + Pyruvate + H2O <=> AMP + Phosphoenolpyruvate + Orthophosphate (R00199, EC 2.7.9.2). Catalysed by pyruvate, water dikinase: Lp16_1481.
* D-Erythrose 4-phosphate + Glycerone phosphate => Sedoheptulose 1,7-bisphosphate. Sedoheptulose 1,7-bisphosphate <=> Glycerone phosphate + D-Erythrose 4-phosphate (R01829, EC 4.1.2.13). Catalysed by fructose-bisphosphate aldolase, class II: Lp16_0293.
* Pyruvate => Oxaloacetate. ATP + Pyruvate + HCO3- <=> ADP + Orthophosphate + Oxaloacetate (R00344, EC 6.4.1.1). Catalysed by pyruvate carboxylase: Lp16_1668.
* Hydrogen peroxide => Oxygen. 2 Hydrogen peroxide <=> Oxygen + 2 H2O (R00009, EC 1.11.1.6). Catalysed by catalase: Lp16_2793.
* Glycine => L-Serine. 5,10-Methylenetetrahydrofolate + Glycine + H2O <=> Tetrahydrofolate + L-Serine (R00945, EC 2.1.2.1). Catalysed by glycine hydroxymethyltransferase: Lp16_1868.
* Glycine => Ammonia. Glycine + Tetrahydrofolate + NAD+ <=> 5,10-Methylenetetrahydrofolate + Ammonia + CO2 + NADH + H+ (R01221, EC 1.4.1.27). Catalysed by dihydrolipoyl dehydrogenase: Lp16_1680; glycine cleavage system H protein: Lp16_0270, Lp16_1851.
* (S)-Malate <=> Pyruvate. (S)-Malate + NAD+ <=> Pyruvate + CO2 + NADH + H+ (R00214, EC 1.1.1.38). Catalysed by malate dehydrogenase (oxaloacetate-decarboxylating): Lp16_0888.
* Formate + Tetrahydrofolate => 10-Formyltetrahydrofolate. Tetrahydrofolate + Formate + ATP <=> ADP + Orthophosphate + 10-Formyltetrahydrofolate (R00943, EC 6.3.4.3). Catalysed by formate--tetrahydrofolate ligase: Lp16_1371.
* 10-Formyltetrahydrofolate => 5,10-Methenyltetrahydrofolate. 5,10-Methenyltetrahydrofolate + H2O <=> 10-Formyltetrahydrofolate + H+ (R01655, EC 3.5.4.9). Catalysed by methylenetetrahydrofolate dehydrogenase (NADP+) / methenyltetrahydrofolate cyclohydrolase: Lp16_1219.
* 5,10-Methenyltetrahydrofolate => 5,10-Methylenetetrahydrofolate. 5,10-Methylenetetrahydrofolate + NADP+ <=> 5,10-Methenyltetrahydrofolate + NADPH (R01220, EC 1.5.1.5). Catalysed by methylenetetrahydrofolate dehydrogenase (NADP+) / methenyltetrahydrofolate cyclohydrolase: Lp16_1219.
* Glycerone => Glycerone phosphate. ATP + Glycerone <=> ADP + Glycerone phosphate (R01011, EC 2.7.1.29). Catalysed by triose/dihydroxyacetone kinase / FAD-AMP lyase (cyclizing): Lp16_0150.
* Oxaloacetate => Phosphoenolpyruvate. ATP + Oxaloacetate <=> ADP + Phosphoenolpyruvate + CO2 (R00341, EC 4.1.1.49). Catalysed by phosphoenolpyruvate carboxykinase (ATP): Lp16_2678.
* Dihydrolipoylprotein => Lipoylprotein. Dihydrolipoylprotein + NAD+ <=> Lipoylprotein + NADH + H+ (R03815, EC 1.8.1.4). Catalysed by dihydrolipoyl dehydrogenase: Lp16_1680.
* D-Ribose 5-phosphate <=> 5-Phospho-alpha-D-ribose 1-diphosphate. ATP + D-Ribose 5-phosphate <=> AMP + 5-Phospho-alpha-D-ribose 1-diphosphate (R01049, EC 2.7.6.1). Catalysed by ribose-phosphate pyrophosphokinase: Lp16_0423, Lp16_1692.
* Pyruvate => Acetyl-CoA. Pyruvate + CoA + NAD+ <=> Acetyl-CoA + CO2 + NADH + H+ (R00209, EC 1.2.1.104). Catalysed by pyruvate dehydrogenase E1 component subunit alpha: Lp16_1683; pyruvate dehydrogenase E1 component subunit beta: Lp16_1682; dihydrolipoyl dehydrogenase: Lp16_1680; pyruvate dehydrogenase E2 component (dihydrolipoyllysine-residue acetyltransferase): Lp16_1681.
* 2-Oxoglutarate => Succinyl-CoA. 2-Oxoglutarate + CoA + NAD+ <=> Succinyl-CoA + CO2 + NADH + H+ (R08549, EC 1.2.1.105). Catalysed by dihydrolipoyl dehydrogenase: Lp16_1680.
* alpha-D-Glucose 6-phosphate <=> beta-D-Fructose 6-phosphate (R02740, EC 5.3.1.9). Catalysed by glucose-6-phosphate isomerase: Lp16_1987.
* L-Serine => Ammonia + Pyruvate. L-Serine <=> Pyruvate + Ammonia (R00220, EC 4.3.1.17). Catalysed by L-serine dehydratase: Lp16_0436, Lp16_0437.
* D-Gluconic acid => 6-Phospho-D-gluconate. ATP + D-Gluconic acid <=> ADP + 6-Phospho-D-gluconate (R01737, EC 2.7.1.12). Catalysed by gluconokinase: Lp16_0965.

Name of this pathway: Carbon metabolism - Lactiplantibacillus plantarum 16
KEGG pathway lpz01200
Class: Pathway map

Carbon metabolism is the most basic aspect of life. This map presents an overall view of central carbon metabolism, where the number of carbons is shown for each compound denoted by a circle, excluding a cofactor (CoA, CoM, THF, or THMPT) that is replaced by an asterisk. The map contains carbon utilization pathways of glycolysis (map00010), pentose phosphate pathway (map00030), and citrate cycle (map00020), and six known carbon fixation pathways (map00710 and map00720) as well as some pathways of methane metabolism (map00680). The six carbon fixation pathways are: (1) reductive pentose phosphate cycle (Calvin cycle) in plants and cyanobacteria that perform oxygenic photosynthesis, (2) reductive citrate cycle in photosynthetic green sulfur bacteria and some chemolithoautotrophs, (3) 3-hydroxypropionate bi-cycle in photosynthetic green nonsulfur bacteria, two variants of 4-hydroxybutyrate pathways in Crenarchaeota called (4) hydroxypropionate-hydroxybutyrate cycle and (5) dicarboxylate-hydroxybutyrate cycle, and (6) reductive acetyl-CoA pathway in methanogenic bacteria.

[Modules complete in this genome]
* Cysteine biosynthesis, serine => cysteine (M00021)
* Glycolysis, core module involving three-carbon compounds (M00002)
* Pentose phosphate pathway (Pentose phosphate cycle) (M00004)
* PRPP biosynthesis, ribose-5P => PRPP (M00005)
* Pentose phosphate pathway, oxidative phase, glucose-6P => ribulose-5P (M00006)
* Glycolysis (Embden-Meyerhof pathway), glucose => pyruvate (M00001)
* Pentose phosphate pathway, non-oxidative phase, fructose-6P => ribose-5P (M00007)
* Phosphate acetyltransferase-acetate kinase pathway, acetyl-CoA => acetate (M00579)
* Pyruvate oxidation, pyruvate => acetyl-CoA (M00307)
